One subsystem of PlantCoreMetabolism v2.0.0 (cropsinsilico/tissue-specific-FBA-models), a genome-scale metabolic model of an organism or community that the file does not name: 5 reactions.

1. RXN-1826:starch phosphorylase, EC 2.4.1.1
   Pi + STARCH → GLC-1-P  (plastid)

2. PHOSPHOGLUCMUT-RXN:|Phosphoglucomutase|, EC 5.4.2.2
   GLC-1-P ⇌ GLC-6-P  (plastid)

3. PHOSPHOGLUCMUT-RXN:|Phosphoglucomutase|, EC 5.4.2.2
   GLC-1-P ⇌ GLC-6-P  (cytoplasm)

4. RXN-1827:NIL, EC 3.2.1.2
   2 STARCH + H2O → MALTOSE  (plastid)

5. RXN-2141:NIL, EC 3.2.1.20
   H2O + MALTOSE → 2 beta-D-Glucose  (plastid)

Subsystem: starchdegradation